Transport, mitochondrial in Saccharomyces cerevisiae S288C
Subsystem of iFF708 (Sophlechim/Modelagem-in-silico-de-plataformas-microbianas-em-escala-gen-mica), a genome-scale metabolic model of Saccharomyces cerevisiae S288C. It holds 60 reactions and 14 genes.

- L-serine_C3H7NO3 [mitochondrion] <-> L-serine_C3H7NO3 [cytosol]. Transport of L-serine, mitochondrial, no gene assigned.
- oxaloacetate_C4H4O5 [cytosol] <-> oxaloacetate_C4H4O5 [mitochondrion] + H(+) [mitochondrion]. Mitochondrial oxaloacetate transport protein, encoded by OAC1 [YKL120W].
- dethiobiotin_C10H18N2O3 [cytosol] <-> dethiobiotin_C10H18N2O3 [mitochondrion]. Transport of dethiobiotin, mitochondrial, no gene assigned.
- 5,10-methylenetetrahydrofolate_C20H23N7O6 [mitochondrion] <-> 5,10-methylenetetrahydrofolate_C20H23N7O6 [cytosol]. Transport of 5,10-methylenetetrahydrofolate, mitochondrial, no gene assigned.
- 3-isopropylmalate_C7H12O5 [mitochondrion] <-> 3-isopropylmalate_C7H12O5 [cytosol]. Transport of 3-isopropylmalate, mitochondrial, no gene assigned.
- glycine_C2H5NO2 [mitochondrion] <-> glycine_C2H5NO2 [cytosol]. Transport of glycine, mitochondrial, no gene assigned.
- 3-methyl-2-oxobutanoate_C5H8O3 [cytosol] <-> 3-methyl-2-oxobutanoate_C5H8O3 [mitochondrion]. Transport of (R)-2-oxoisovalerate, mitochondrial, no gene assigned.
- NH3_H3N [cytosol] <-> NH3_H3N [mitochondrion]. Transport of NH3, mitochondrial, no gene assigned.
- hydroxide_H2O [mitochondrion] + L-glutamate_C5H9NO4 [cytosol] -> glutamate_C5H9NO4 [mitochondrion]. Transport of glutamate, mitochondrial, no gene assigned.
- L-glutamate_C5H9NO4 [cytosol] <-> glutamate_C5H9NO4 [mitochondrion] + H(+) [mitochondrion]. Transport of glutamate, mitochondrial, no gene assigned.
- ethanol_C2H6O [cytosol] <-> ethanol_C2H6O [mitochondrion]. Transport of ethanol, mitochondrial, no gene assigned.
- riboflavin_C17H20N4O6 [cytosol] <-> riboflavin_C17H20N4O6 [mitochondrion]. Transport of riboflavin, mitochondrial, no gene assigned.
- tetrahydrofolate_C19H23N7O6 [mitochondrion] <-> tetrahydrofolate_C19H23N7O6 [cytosol]. Transport of tetrahydrofolate, mitochondrial, no gene assigned.
- methane_CH4 [cytosol] <-> methane_CH4 [mitochondrion]. Transport of methane, mitochondrial, no gene assigned.
- (2S)-2-isopropyl-3-oxosuccinate_C7H10O5 [mitochondrion] <-> (2S)-2-isopropyl-3-oxosuccinate_C7H10O5 [cytosol]. Transport of 3-Carboxy-4-methyl-2-oxopentanoate, mitochondrial, no gene assigned.
- L-ornithine_C5H12N2O2 [cytosol] + H(+) [mitochondrion] <-> L-ornithine_C5H12N2O2 [mitochondrion]. Mitochondrial ornithine carrier protein, encoded by ORT1 [YOR130C].
- citrate_C6H8O7 [cytosol] + 2-oxoglutarate_C5H6O5 [mitochondrion] <-> citrate_C6H8O7 [mitochondrion] + 2-oxoglutarate_C5H6O5 [cytosol]. Mitochondrial 2-oxodicarboxylate carrier 1, encoded by ODC1 [YPL134C].
- citrate_C6H8O7 [cytosol] + malate_C4H6O5 [mitochondrion] <-> malate_C4H6O5 [cytosol] + citrate_C6H8O7 [mitochondrion]. Tricarboxylate transport protein, encoded by CTP1 [YBR291C].
- citrate_C6H8O7 [cytosol] + isocitrate_C6H8O7 [mitochondrion] <-> citrate_C6H8O7 [mitochondrion] + isocitrate_C6H8O7 [cytosol]. Tricarboxylate transport protein, encoded by CTP1 [YBR291C].
- citrate_C6H8O7 [cytosol] + phosphoenolpyruvate_C3H5O6P [mitochondrion] <-> citrate_C6H8O7 [mitochondrion] + phosphoenolpyruvate_C3H5O6P [cytosol]. Tricarboxylate transport protein, encoded by CTP1 [YBR291C].
- 2-oxoglutarate_C5H6O5 [mitochondrion] + malate_C4H6O5 [cytosol] <-> malate_C4H6O5 [mitochondrion] + 2-oxoglutarate_C5H6O5 [cytosol]. Mitochondrial 2-oxodicarboxylate carrier 1, encoded by ODC1 [YPL134C].
- phosphate_H3O4P [mitochondrion] + malate_C4H6O5 [cytosol] <-> malate_C4H6O5 [mitochondrion] + phosphate_H3O4P [cytosol]. Mitochondrial dicarboxylate transporter, encoded by DIC1 [YLR348C].
- malate_C4H6O5 [cytosol] + succinate_C4H6O4 [mitochondrion] <-> malate_C4H6O5 [mitochondrion] + succinate_C4H6O4 [cytosol]. Mitochondrial dicarboxylate transporter, encoded by DIC1 [YLR348C].
- phosphate_H3O4P [mitochondrion] + succinate_C4H6O4 [cytosol] -> phosphate_H3O4P [cytosol] + succinate_C4H6O4 [mitochondrion]. Mitochondrial dicarboxylate transporter, encoded by DIC1 [YLR348C].
- phosphate_H3O4P [cytosol] <-> phosphate_H3O4P [mitochondrion] + H(+) [mitochondrion]. Mitochondrial phosphate carrier protein, encoded by MIR1 [YJR077C].
- hydroxide_H2O [mitochondrion] + phosphate_H3O4P [cytosol] <-> phosphate_H3O4P [mitochondrion]. Mitochondrial phosphate carrier protein 2, encoded by PIC2 [YER053C].
- phosphate_H3O4P [mitochondrion] + malonate_C3H4O4 [cytosol] <-> phosphate_H3O4P [cytosol] + malonate_C3H4O4 [mitochondrion]. Transport of malonate, mitochondrial, no gene assigned.
- phosphate_H3O4P [cytosol] + ATP_C10H16N5O13P3 [mitochondrion] + ADP_C10H15N5O10P2 [cytosol] -> phosphate_H3O4P [mitochondrion] + ADP_C10H15N5O10P2 [mitochondrion] + H(+) [mitochondrion] + ATP_C10H16N5O13P3 [cytosol]. ADP,ATP carrier protein 3, encoded by AAC3 [YBR085W].
- phosphate_H3O4P [cytosol] + ATP_C10H16N5O13P3 [mitochondrion] + ADP_C10H15N5O10P2 [cytosol] -> phosphate_H3O4P [mitochondrion] + ADP_C10H15N5O10P2 [mitochondrion] + H(+) [mitochondrion] + ATP_C10H16N5O13P3 [cytosol]. ADP,ATP carrier protein 1, encoded by AAC1 [YMR056C].
- phosphate_H3O4P [cytosol] + ATP_C10H16N5O13P3 [mitochondrion] + ADP_C10H15N5O10P2 [cytosol] -> phosphate_H3O4P [mitochondrion] + ADP_C10H15N5O10P2 [mitochondrion] + H(+) [mitochondrion] + ATP_C10H16N5O13P3 [cytosol]. ADP, ATP carrier protein 2, encoded by PET9 [YBL030C].
- fumarate_C4H4O4 [mitochondrion] + succinate_C4H6O4 [cytosol] -> succinate_C4H6O4 [mitochondrion] + fumarate_C4H4O4 [cytosol]. Succinate/fumarate mitochondrial transporter, encoded by SFC1 [YJR095W].
- 2-oxoglutarate_C5H6O5 [mitochondrion] + oxaloglutarate_C7H8O7 [cytosol] <-> oxaloglutarate_C7H8O7 [mitochondrion] + 2-oxoglutarate_C5H6O5 [cytosol]. Mitochondrial 2-oxodicarboxylate carrier 2, encoded by ODC2 [YOR222W].
- 2-oxoglutarate_C5H6O5 [mitochondrion] + oxaloglutarate_C7H8O7 [cytosol] <-> oxaloglutarate_C7H8O7 [mitochondrion] + 2-oxoglutarate_C5H6O5 [cytosol]. Mitochondrial 2-oxodicarboxylate carrier 1, encoded by ODC1 [YPL134C].
- adenine_C5H5N5 [cytosol] <-> adenine_C5H5N5 [mitochondrion]. Transport of adenine, mitochondrial, no gene assigned.
- L-proline_C5H9NO2 [mitochondrion] <-> L-proline_C5H9NO2 [cytosol]. Transport of L-proline, mitochondrial, no gene assigned.
- pantetheine 4'-phosphate_C11H23N2O7PS [cytosol] <-> pantetheine 4'-phosphate_C11H23N2O7PS [mitochondrion]. Transport of pantetheine 4'-phosphate, mitochondrial, no gene assigned.
- dihydrofolate_C19H21N7O6 [cytosol] <-> dihydrofolate_C19H21N7O6 [mitochondrion]. Transport of dihydrofolate, mitochondrial, no gene assigned.
- acetate_C2H4O2 [mitochondrion] <-> acetate_C2H4O2 [cytosol]. Transport of acetate, mitochondrial, no gene assigned.
- 5-phospho-alpha-D-ribose 1-diphosphate_C5H13O14P3 [cytosol] <-> 5-phospho-alpha-D-ribose 1-diphosphate_C5H13O14P3 [mitochondrion]. Transport of 5-phospho-alpha-D-ribose 1-diphosphate, mitochondrial, no gene assigned.
- CMP_C9H14N3O8P [mitochondrion] <-> CMP_C9H14N3O8P [cytosol]. Transport of CMP, mitochondrial, no gene assigned.
- (S)-3-hydroxy-3-methylglutaryl-CoA_C27H44N7O20P3S [cytosol] <-> (S)-3-hydroxy-3-methylglutaryl-CoA_C27H44N7O20P3S [mitochondrion]. Transport of (S)-3-hydroxy-3-methylglutaryl-CoA, mitochondrial, no gene assigned.
- phosphatidate_C5H7O8PR2 [cytosol] <-> phosphatidate_C5H7O8PR2 [mitochondrion]. Transport of phosphatidate, mitochondrial, no gene assigned.
- (R)-mevalonate_C6H12O4 [cytosol] <-> (R)-mevalonate_C6H12O4 [mitochondrion]. Transport of (R)-mevalonate, mitochondrial, no gene assigned.
- L-threonine_C4H9NO3 [mitochondrion] <-> L-threonine_C4H9NO3 [cytosol]. Transport of L-threonine, mitochondrial, no gene assigned.
- sulfate_H2O4S [cytosol] -> sulfate_H2O4S [mitochondrion] + H(+) [mitochondrion]. Transport of sulfate, mitochondrial, no gene assigned.
- 2-oxoadipate_C6H8O5 [mitochondrion] -> 2-oxoadipate_C6H8O5 [cytosol]. Transport of 2-oxoadipate, mitochondrial, no gene assigned.
- carnitinium_C7H15NO3 [mitochondrion] -> carnitinium_C7H15NO3 [cytosol]. Transport of carnitine, mitochondrial, no gene assigned.
- FAD_C27H33N9O15P2 [cytosol] + FMN_C17H21N4O9P [mitochondrion] -> FAD_C27H33N9O15P2 [mitochondrion] + FMN_C17H21N4O9P [cytosol]. Mitochondrial FAD carrier protein FLX1, encoded by FLX1 [YIL134W].
- quinolinate_C7H5NO4 [cytosol] <-> quinolinate_C7H5NO4 [mitochondrion]. Transport of pyridine-2,3-dicarboxylate, mitochondrial, no gene assigned.
- O-acetylcarnitine_C9H17NO4 [cytosol] -> O-acetylcarnitine_C9H17NO4 [mitochondrion]. Transport of O-acetylcarnitine, mitochondrial, no gene assigned.
- acetoacetate_C4H6O3 [cytosol] <-> acetoacetate_C4H6O3 [mitochondrion]. Transport of acetoacetate, mitochondrial, no gene assigned.
- S-adenosyl-L-methionine_C15H22N6O5S [cytosol] <-> S-adenosyl-L-methionine_C15H22N6O5S [mitochondrion]. Transport of S-adenosyl-L-methionine, mitochondrial, no gene assigned.
- 2-acetolactate_C5H8O4 [cytosol] <-> 2-acetolactate_C5H8O4 [mitochondrion]. Transport of 2-acetolactate, mitochondrial, no gene assigned.
- carnitinium_C7H15NO3 [mitochondrion] + O-acetylcarnitine_C9H17NO4 [cytosol] -> carnitinium_C7H15NO3 [cytosol] + O-acetylcarnitine_C9H17NO4 [mitochondrion]. Mitochondrial carnitine carrier, encoded by CRC1 [YOR100C].
- oxygen [cytosol] <-> oxygen [mitochondrion]. Transport of O2, mitochondrial, no gene assigned.
- S-adenosyl-L-homocysteine_C14H20N6O5S [cytosol] <-> S-adenosyl-L-homocysteine_C14H20N6O5S [mitochondrion]. Transport of S-adenosyl-L-homocysteine, mitochondrial, no gene assigned.
- (R)-lactate_C3H6O3 [cytosol] <-> (R)-lactate_C3H6O3 [mitochondrion] + H(+) [mitochondrion]. Transport of (R)-lactate, mitochondrial, no gene assigned.
- 2-isopropylmalate_C7H12O5 [cytosol] <-> 2-isopropylmalate_C7H12O5 [mitochondrion]. Transport of 2-isopropylmalate, mitochondrial, no gene assigned.
- CO2_CO2 [cytosol] <-> CO2_CO2 [mitochondrion]. Transport of CO2, mitochondrial, no gene assigned.
- pyruvate_C3H4O3 [cytosol] <-> H(+) [mitochondrion] + pyruvate_C3H4O3 [mitochondrion]. Transport of pyruvate, mitochondrial, no gene assigned.